Lactobacillus_rhamnosus_GG_SEED_model (chan-csu/modelEcnLggExoMetabolomes): Cholesterol metabolism
Organism: Lacticaseibacillus rhamnosus GG
3 reactions and 5 genes.
The model file names no subsystems; reactions are grouped by the subsystem or pathway that their identifiers have in BiGG, VMH, KEGG or MetaCyc, so a group may be only a fragment of its pathway.

1. (S)-3-Hydroxy-3-methylglutaryl-CoA acetoacetyl-CoA-lyase, EC 2.3.3.10
   H2O + Acetyl-CoA + Acetoacetyl-CoA -> CoA + H+ + HMG-CoA  (unknownCompartment1)
   Genes: COBRAProtein214 [LGG_RS08840]

2. trans,trans-Farnesyl-diphosphate:isopentenyl-diphosphate, EC 2.5.1.29
   Isopentenyldiphosphate + Farnesyldiphosphate -> PPi + H+ + Geranylgeranyl diphosphate  (unknownCompartment1)
   Genes: (COBRAProtein219 [LGG_RS11065] and COBRAProtein220 [LGG_RS11070]) or COBRAProtein194 [LGG_RS08075] or COBRAProtein194 [LGG_RS08075]

3. mevalonate-mevalonolactone equilibration
   H+ + Mevalonic acid <-> H2O + mevalonate-lactone  (unknownCompartment1)
   Genes: COBRAProtein530 [ECOLIN_RS02330]

Genes: COBRAProtein214, COBRAProtein219, COBRAProtein220, COBRAProtein194, COBRAProtein530